Folate biosynthesis - Marinobacter sp. MMG032
KEGG pathway mamm00790
Organism: Marinobacter sp. MMG032 (Prokaryotes > Bacteria > other Gammaproteobacteria > Marinobacter)
Genes are placed on KEGG's reference pathway by orthology. The organism may not use every step.
Only part of this genome's gene assignments is listed here.
Class: Metabolism > Metabolism of cofactors and vitamins

PreQ1 biosynthesis, GTP => 7-Aminomethyl-7-deazaguanine (module M00988, partly present):
Step 1: GTP => Formamidopyrimidine nucleoside triphosphate. GTP + H2O <=> Formamidopyrimidine nucleoside triphosphate (R00428, EC 3.5.4.16). Catalysed by GTP cyclohydrolase IA: folE (ABNF92_11505).
Step 2: Formamidopyrimidine nucleoside triphosphate => 2,5-Diaminopyrimidine nucleoside triphosphate. Formamidopyrimidine nucleoside triphosphate + H2O <=> 2,5-Diaminopyrimidine nucleoside triphosphate + Formate (R05046, EC 3.5.4.16). Catalysed by GTP cyclohydrolase IA: folE.
Step 3: 2,5-Diaminopyrimidine nucleoside triphosphate <=> 2,5-Diamino-6-(5'-triphosphoryl-3',4'-trihydroxy-2'-oxopentyl)-amino-4-oxopyrimidine (R05048, EC 3.5.4.16). Catalysed by GTP cyclohydrolase IA: folE.
Step 4: 2,5-Diamino-6-(5'-triphosphoryl-3',4'-trihydroxy-2'-oxopentyl)-amino-4-oxopyrimidine => 7,8-Dihydroneopterin 3'-triphosphate. 7,8-Dihydroneopterin 3'-triphosphate + H2O <=> 2,5-Diamino-6-(5'-triphosphoryl-3',4'-trihydroxy-2'-oxopentyl)-amino-4-oxopyrimidine (R04639, EC 3.5.4.16). Catalysed by GTP cyclohydrolase IA: folE.
Step 5: 7,8-Dihydroneopterin 3'-triphosphate => 6-Carboxy-5,6,7,8-tetrahydropterin. Reaction R09959.
Step 6: 6-Carboxy-5,6,7,8-tetrahydropterin => 7-Carboxy-7-carbaguanine. 6-Carboxy-5,6,7,8-tetrahydropterin <=> 7-Carboxy-7-carbaguanine + Ammonia (R10002, EC 4.3.99.3). Catalysed by 7-carboxy-7-deazaguanine synthase: queE (ABNF92_10325).
Step 7: 7-Carboxy-7-carbaguanine => 7-Cyano-7-carbaguanine. 2 ATP + Ammonia + 7-Carboxy-7-carbaguanine <=> 2 AMP + 2 Diphosphate + 7-Cyano-7-carbaguanine (R09978, EC 6.3.4.20). Catalysed by 7-cyano-7-deazaguanine synthase: queC (ABNF92_10330).
Step 8: 7-Cyano-7-carbaguanine => 7-Aminomethyl-7-carbaguanine. 7-Aminomethyl-7-carbaguanine + 2 NADP+ <=> 7-Cyano-7-carbaguanine + 2 NADPH + 2 H+ (R07605, EC 1.7.1.13). Catalysed by 7-cyano-7-deazaguanine reductase: queF (ABNF92_02080).

Further reactions:
6-(Hydroxymethyl)-7,8-dihydropterin => 6-Hydroxymethyl-7,8-dihydropterin diphosphate. ATP + 6-(Hydroxymethyl)-7,8-dihydropterin <=> AMP + 6-Hydroxymethyl-7,8-dihydropterin diphosphate (R03503, EC 2.7.6.3). Catalysed by 2-amino-4-hydroxy-6-hydroxymethyldihydropteridine diphosphokinase: folK (ABNF92_07690), folK (ABNF92_07710).
6-(Hydroxymethyl)-7,8-dihydropterin => Dihydropteroate. 6-(Hydroxymethyl)-7,8-dihydropterin + 4-Aminobenzoate <=> Dihydropteroate + H2O (R03066, EC 2.5.1.15). Catalysed by dihydropteroate synthase: folP (ABNF92_13670).
6-Hydroxymethyl-7,8-dihydropterin diphosphate => Dihydropteroate. 6-Hydroxymethyl-7,8-dihydropterin diphosphate + 4-Aminobenzoate <=> Diphosphate + Dihydropteroate (R03067, EC 2.5.1.15). Catalysed by dihydropteroate synthase: folP.
Dihydropteroate => Dihydrofolate. ATP + Dihydropteroate + L-Glutamate <=> ADP + Orthophosphate + Dihydrofolate (R02237, EC 6.3.2.12, 6.3.2.17). Catalysed by dihydrofolate synthase / folylpolyglutamate synthase: folC (ABNF92_00395).
Dihydrofolate <=> Tetrahydrofolate. Tetrahydrofolate + NAD+ <=> Dihydrofolate + NADH + H+ (R00936, EC 1.5.1.3). Catalysed by dihydromonapterin reductase / dihydrofolate reductase: folM (ABNF92_10790).
Dihydrofolate <=> Tetrahydrofolate. Tetrahydrofolate + NADP+ <=> Dihydrofolate + NADPH + H+ (R00939, EC 1.5.1.3). Catalysed by dihydromonapterin reductase / dihydrofolate reductase: folM.
GTP => 2,5-Diamino-6-(5-phospho-D-ribosylamino)pyrimidin-4(3H)-one. GTP + 4 H2O <=> Formate + 2,5-Diamino-6-(5-phospho-D-ribosylamino)pyrimidin-4(3H)-one + 2 Orthophosphate (R00425, EC 3.5.4.25). Catalysed by GTP cyclohydrolase II: ribA (ABNF92_06390); 3,4-dihydroxy 2-butanone 4-phosphate synthase / GTP cyclohydrolase II: ribBA (ABNF92_06820).
GTP => (8S)-3',8-Cyclo-7,8-dihydroguanosine 5'-triphosphate. GTP + S-Adenosyl-L-methionine + Reduced acceptor <=> (8S)-3',8-Cyclo-7,8-dihydroguanosine 5'-triphosphate + 5'-Deoxyadenosine + L-Methionine + Acceptor (R09394, EC 4.1.99.22). Catalysed by GTP 3',8-cyclase: moaA (ABNF92_14470).
(8S)-3',8-Cyclo-7,8-dihydroguanosine 5'-triphosphate => Precursor Z. (8S)-3',8-Cyclo-7,8-dihydroguanosine 5'-triphosphate + H2O <=> Precursor Z + Diphosphate (R11372, EC 4.6.1.17). Catalysed by cyclic pyranopterin monophosphate synthase: moaC (ABNF92_06395).
Molybdopterin => Adenylated molybdopterin. ATP + Molybdopterin <=> Diphosphate + Adenylated molybdopterin (R09726, EC 2.7.7.75). Catalysed by molybdopterin adenylyltransferase: moaB (ABNF92_08525).
7,8-Dihydroneopterin 3'-triphosphate <=> 7,8-Dihydromonapterin 3'-triphosphate (R11082, EC 5.1.99.7). Catalysed by D-erythro-7,8-dihydroneopterin triphosphate epimerase: folX (ABNF92_11500).
7,8-Dihydromonapterin => 5,6,7,8-Tetrahydromonapterin. 5,6,7,8-Tetrahydromonapterin + NADP+ <=> 7,8-Dihydromonapterin + NADPH + H+ (R11019, EC 1.5.1.50). Catalysed by dihydromonapterin reductase / dihydrofolate reductase: folM.
Tetrahydrofolate <=> THF-L-glutamate. ATP + Tetrahydrofolate + L-Glutamate <=> ADP + Orthophosphate + THF-L-glutamate (R00942, EC 6.3.2.17). Catalysed by dihydrofolate synthase / folylpolyglutamate synthase: folC.
Molybdoenzyme molybdenum cofactor => Guanylyl molybdenum cofactor. Molybdoenzyme molybdenum cofactor + GTP <=> Guanylyl molybdenum cofactor + Diphosphate (R11581, EC 2.7.7.77). Catalysed by molybdenum cofactor guanylyltransferase: mobA (ABNF92_08845).
Chorismate => 4-Amino-4-deoxychorismate. Chorismate + L-Glutamine <=> 4-Amino-4-deoxychorismate + L-Glutamate (R01716, EC 2.6.1.85). Catalysed by para-aminobenzoate synthetase component I: pabB (ABNF92_00265).
4-Amino-4-deoxychorismate => 4-Aminobenzoate. 4-Amino-4-deoxychorismate <=> 4-Aminobenzoate + Pyruvate (R05553, EC 4.1.3.38). Catalysed by 4-amino-4-deoxychorismate lyase: pabC (ABNF92_18240).
THF-polyglutamate <=> THF-polyglutamate. ATP + THF-polyglutamate(n) + L-Glutamate <=> ADP + Orthophosphate + THF-polyglutamate(n+1) (R04241, EC 6.3.2.17). Catalysed by dihydrofolate synthase / folylpolyglutamate synthase: folC.
